One subsystem of m1GEM (ssbio/Alveolar-Macrophage), a genome-scale metabolic model of Homo sapiens: 12 reactions and 5 genes.

1. MAR02281, EC 1.14.19.1
   H+ + myristoyl-CoA + NADPH + O2 -> (9E)-tetradecenoyl-CoA + 2 H2O + NADP+  (cytosol)
   Genes: SCD or SCD5

2. MAR02282, EC 1.14.19.1
   H+ + myristoyl-CoA + NADPH + O2 -> (7Z)-tetradecenoyl-CoA + 2 H2O + NADP+  (cytosol)
   Genes: SCD or SCD5

3. MAR02284, EC 1.14.19.1
   H+ + myristoyl-CoA + NADPH + O2 -> 5-tetradecenoyl-CoA + 2 H2O + NADP+  (cytosol)
   Genes: SCD or SCD5

4. MAR02286, EC 1.14.19.1
   H+ + NADPH + O2 + palmitoyl-CoA -> 2 H2O + NADP+ + palmitoleoyl-CoA  (cytosol)
   Genes: SCD or SCD5

5. MAR02287, EC 1.14.19.1
   H+ + NADPH + O2 + palmitoyl-CoA -> 7-hexadecenoyl-CoA + 2 H2O + NADP+  (cytosol)
   Genes: SCD or SCD5

6. MAR02292, EC 1.14.19.1
   H+ + NADPH + O2 + stearoyl-CoA -> (13Z)-octadecenoyl-CoA + 2 H2O + NADP+  (cytosol)
   Genes: SCD or SCD5

7. MAR02293, EC 1.14.19.1
   H+ + NADPH + O2 + stearoyl-CoA -> cis-vaccenoyl-CoA + 2 H2O + NADP+  (cytosol)
   Genes: SCD or SCD5

8. MAR02294, EC 1.14.19.1
   H+ + NADPH + O2 + stearoyl-CoA -> 2 H2O + NADP+ + oleoyl-CoA  (cytosol)
   Genes: SCD or SCD5

9. MAR02359, EC 1.14.19.-
   H+ + NADPH + O2 + oleoyl-CoA -> (6Z,9Z)-octadecadienoyl-CoA + 2 H2O + NADP+  (cytosol)
   Genes: FADS2 or FADS1 or FADS3

10. MAR02295, EC 1.14.19.1
   H+ + NADPH + O2 + stearoyl-CoA -> (9E)-octadecenoyl-CoA + 2 H2O + NADP+  (cytosol)
   Genes: SCD or SCD5

11. MAR02296, EC 1.14.19.1
   H+ + NADPH + O2 + stearoyl-CoA -> (7Z)-octadecenoyl-CoA + 2 H2O + NADP+  (cytosol)
   Genes: SCD or SCD5

12. MAR02365, EC 1.14.19.-
   (8Z,11Z)-eicosadienoyl-CoA + H+ + NADPH + O2 -> (5Z,8Z,11Z)-eicosatrienoyl-CoA + 2 H2O + NADP+  (cytosol)
   Genes: FADS2 or FADS1 or FADS3

Subsystem: Fatty acid desaturation (even-chain)